A KEGG organism pathway
Organism: Alkalihalobacillus sp. AL-G (Prokaryotes > Bacteria > Bacilli > Alkalihalobacillus)
Projected from a reference pathway through KEGG orthologs, so not all of it need apply to this organism.
Only part of this genome's gene assignments is listed here.

## Reactions
  Acrylamide => Acrylic acid. Acrylic acid + Ammonia <=> Acrylamide + H2O (R05551, EC 3.5.1.4). Catalysed by amidase: MOJ78_18440, MOJ78_19930.
  3-Vinylcatechol => 2-Hydroxy-6-oxoocta-2,4,7-trienoate. 3-Vinylcatechol + Oxygen <=> 2-Hydroxy-6-oxoocta-2,4,7-trienoate (R05404, EC 1.13.11.2). Catalysed by catechol 2,3-dioxygenase: MOJ78_18185.
  2-Phenylacetamide => Phenylacetic acid. 2-Phenylacetamide + H2O <=> Phenylacetic acid + Ammonia (R02540, EC 3.5.1.4). Catalysed by amidase: MOJ78_18440, MOJ78_19930.

The pathway described above: Styrene degradation - Alkalihalobacillus sp. AL-G
KEGG pathway alkg00643
Class: Metabolism > Xenobiotics biodegradation and metabolism
